alpha-Linolenic acid metabolism in Corynebacterium striatum
Subsystem of 43770.575 (emmamglass/PATHGENN), a genome-scale metabolic model of Corynebacterium striatum. It holds 3 reactions and 1 gene.
The model file names no subsystems; reactions are grouped by the subsystem or pathway that their identifiers have in BiGG, VMH, KEGG or MetaCyc, so a group may be only a fragment of its pathway.
Gene identifiers with a prefix, such as cstr:CBE89_03065, appear to be sequence matches in KEGG and can belong to other species.

reaction | equation | compartment | EC | gene rule | PMID
rxn07686 | OPC4-CoA + FAD <=> trans-2-Enoyl-OPC4-CoA + FADH2 | cytosol | 1.3.3.6 | cstr:CBE89_03065 | -
rxn07678 | OPC8-CoA + FAD <=> trans-2-Enoyl-OPC8-CoA + FADH2 | cytosol | 1.3.3.6 | cstr:CBE89_03065 | -
rxn07682 | OPC6-CoA + FAD <=> trans-2-Enoyl-OPC6-CoA + FADH2 | cytosol | 1.3.3.6 | cstr:CBE89_03065 | -